Monobactam biosynthesis - Pseudomonas sp. RU47
KEGG pathway psru00261
Organism: Pseudomonas sp. RU47 (Prokaryotes > Bacteria > other Gammaproteobacteria > Pseudomonas)
Derived from the reference map by orthology, which does not show that the pathway is active here.
Only part of this genome's gene assignments is listed here.
Class: Metabolism > Biosynthesis of other secondary metabolites

Reactions:
L-Aspartate => 4-Phospho-L-aspartate. ATP + L-Aspartate <=> ADP + 4-Phospho-L-aspartate (R00480, EC 2.7.2.4). Catalysed by aspartate kinase: CCX46_22555.
Sulfate => Adenylyl sulfate. ATP + Sulfate <=> Diphosphate + Adenylyl sulfate (R00529, EC 2.7.7.4). Catalysed by sulfate adenylyltransferase subunit 2: CCX46_04440.
2,3,4,5-Tetrahydrodipicolinate => N-Acetyl-L-2-amino-6-oxopimelate. 2,3,4,5-Tetrahydrodipicolinate + Acetyl-CoA + H2O <=> N-Acetyl-L-2-amino-6-oxopimelate + CoA (R04364, EC 2.3.1.-). Catalysed by putative acetyltransferase: CCX46_19855.
C20913 => C20914. C20913 <=> C20914 + CO2 (R10887, EC 4.1.1.-). Catalysed by decarboxylase: CCX46_19850.
C20916 <=> Tabtoxin (R10890). Catalysed by putative 2-oxoglutarate oxygenase: CCX46_19830.
Tabtoxinine-beta-lactam => Tabtoxin. ATP + Tabtoxinine-beta-lactam + L-Threonine <=> ADP + Orthophosphate + Tabtoxin (R10892, EC 6.3.2.-). Catalysed by L-Amino acid ligase: CCX46_19815.

Other genes on the map:
asd (CCX46_10060): aspartate-semialdehyde dehydrogenase [K00133; EC 1.2.1.11]
